One subsystem of Path2Models BMID000000141668, a genome-scale metabolic model of Cellulophaga algicola (strain DSM 14237 / IC166 / ACAM 630): 20 reactions and 28 genes.
The model assigns no subsystems; reactions are grouped by the KEGG pathway of their KEGG reaction, so a group may be only a fragment of its pathway. Arrows are two-way because the pipeline did not curate directions.

reaction | equation | compartment | EC | gene rule | PMID
4-imidazolone-5-propanoate amidohydrolase | H(+) + H2O + 4-Imidazolone-5-propanoate <=> H(+) + N-formimidoyl-L-glutamate(1-) | intracellular | 3.5.2.7 | Celal_1983 or MetaCyc_GHJ1_2009_MONOMER | -
N-Formimino-L-glutamate formiminohydrolase | H2O + N-formimidoyl-L-glutamate(1-) <=> formamide + L-glutamate | intracellular | 3.5.3.8 | Celal_1981 or MetaCyc_GHJ1_2007_MONOMER | -
5-Amino-2-oxopentanoate:2-oxoglutarate aminotransferase | 3-(imidazol-4-yl)-2-oxopropyl phosphate(2-) + L-glutamate <=> L-histidinol phosphate(1-) + 2-oxoglutarate | intracellular | 2.6.1.9 | Celal_4156 or MetaCyc_GHJ1_4215_MONOMER | -
R00270 | H(+) + H2O + 4-oxoglutaramate <=> H(+) + NH4(+) + 2-oxoglutarate | intracellular | - | - | -
L-histidine ammonia-lyase (urocanate-forming) | NH4(+) + trans-urocanate <=> L-histidine zwitterion | intracellular | 4.3.1.3 | Celal_1984 or MetaCyc_GHJ1_2010_MONOMER | -
L-histidinal:NAD+ oxidoreductase | H2O + L-histidinal + NAD(+) <=> 2 H(+) + NADH(2-) + L-histidine zwitterion | intracellular | 1.1.1.23 | Celal_4157 or MetaCyc_GHJ1_4216_MONOMER | -
S-adenosyl-L-methionine:L-histidine N-methyltransferase | H(+) + S-adenosyl-L-homocysteine + N(pros)-methyl-L-histidine <=> L-histidine zwitterion + S-adenosyl-L-methionine | intracellular | 2.1.1.- | Celal_2604 | -
Imidazole acetaldehyde:NAD+ oxidoreductase | 2 H(+) + NADH(2-) + imidazole-4-acetate <=> imidazole-4-acetaldehyde + H2O + NAD(+) | intracellular | 1.2.1.3 | Celal_1230 or Celal_3659 | -
L-Histidinol:NAD+ oxidoreductase | H(+) + NADH(2-) + L-histidinal <=> L-histidinol(1+) + NAD(+) | intracellular | 1.1.1.23 | Celal_4157 or MetaCyc_GHJ1_4216_MONOMER | -
L-Histidinol-phosphate phosphohydrolase | L-histidinol(1+) + phosphate <=> L-histidinol phosphate(1-) + H2O | intracellular | 3.1.3.15 | Celal_4155 or MetaCyc_GHJ1_4214_MONOMER | -
N-Methylhistamine:oxygen oxidoreductase (deaminating) (copper-containing) | H2O + N(tele)-methylhistaminium + dioxygen <=> NH4(+) + hydrogen peroxide + 1-methylimidazole-4-acetaldehyde | intracellular | 1.4.3.4 | Celal_1356 | -
R04558 | H(+) + D-erythro-1-(imidazol-4-yl)glycerol 3-phosphate(2-) + 5-amino-1-(5-phospho-D-ribosyl)imidazole-4-carboxamide(2-) + L-glutamate <=> 5-[(5-phospho-1-deoxy-D-ribulos-1-ylimino)methylamino]-1-(5-phospho-D-ribosyl)imidazole-4-carboxamide + L-glutamine zwitterion | intracellular | 2.4.2.-, 4.1.3.- | Celal_4151 or Celal_4154 or MetaCyc_GHJ1_4213_MONOMER | -
N-(5'-Phospho-D-ribosylformimino)-5-amino-1- (5''-phospho-D-ribosyl)-4-imidazolecarboxamide ketol-isomerase | 1-(5-phospho-D-ribosyl)-5-[(5-phospho-D-ribosylamino)methylideneamino]imidazole-4-carboxamide(4-) <=> 5-[(5-phospho-1-deoxy-D-ribulos-1-ylimino)methylamino]-1-(5-phospho-D-ribosyl)imidazole-4-carboxamide | intracellular | 5.3.1.16 | Celal_4152 or MetaCyc_GHJ1_4210_MONOMER or MetaCyc_GHJ1_4211_MONOMER | -
5-Formiminotetrahydrofolate:L-glutamate N-formiminotransferase | L-glutamate + 5-formimidoyltetrahydrofolate(2-) <=> N-formimidoyl-L-glutamate(1-) + (6S)-5,6,7,8-tetrahydrofolate | intracellular | 2.1.2.5, 4.3.1.4 | Celal_1981 | -
4,5-Dihydro-4-oxo-5-imidazolepropanoate hydro-lyase | H(+) + 4-Imidazolone-5-propanoate <=> H(+) + H2O + trans-urocanate | intracellular | 4.2.1.49 | Celal_1982 or MetaCyc_GHJ1_2008_MONOMER | -
1-(5-phospho-D-ribosyl)-ATP:diphosphate phospho-alpha-D-ribosyl-transferase | ATP + 5-phosphoribosyl diphosphate <=> diphosphate(3-) + 1-(5-phospho-D-ribosyl)-ATP | intracellular | 2.4.2.17 | Celal_4159 or MetaCyc_GHJ1_4218_MONOMER | -
Phosphoribosyl-ATP pyrophosphohydrolase | H(+) + diphosphate(3-) + 1-(5-phosphoribosyl)-5'-AMP <=> 1-(5-phospho-D-ribosyl)-ATP + H2O | intracellular | 3.6.1.31 | Celal_4150 or MetaCyc_GHJ1_4209_MONOMER | -
D-erythro-1-(Imidazol-4-yl)glycerol 3-phosphate hydro-lyase | 3-(imidazol-4-yl)-2-oxopropyl phosphate(2-) + H2O <=> D-erythro-1-(imidazol-4-yl)glycerol 3-phosphate(2-) | intracellular | 4.2.1.19 | Celal_4155 or MetaCyc_GHJ1_4214_MONOMER | -
1-(5-phospho-D-ribosyl)-AMP 1,6-hydrolase | 1-(5-phospho-D-ribosyl)-5-[(5-phospho-D-ribosylamino)methylideneamino]imidazole-4-carboxamide(4-) <=> 1-(5-phosphoribosyl)-5'-AMP + H2O | intracellular | 3.5.4.19 | Celal_4150 or MetaCyc_GHJ1_4209_MONOMER | -
R04282 | H(+) + H2O + 4-Imidazolone-5-propanoate <=> H(+) + formyl-isoglutamine | intracellular | - | - | -

Genes: Celal_1981, MetaCyc_GHJ1_2007_MONOMER, Celal_1983, MetaCyc_GHJ1_2009_MONOMER, Celal_1982, MetaCyc_GHJ1_2008_MONOMER, Celal_1984, MetaCyc_GHJ1_2010_MONOMER, Celal_1230, Celal_3659, Celal_1356, Celal_4159, MetaCyc_GHJ1_4218_MONOMER, Celal_4157, MetaCyc_GHJ1_4216_MONOMER, Celal_4155, MetaCyc_GHJ1_4214_MONOMER, Celal_4156, MetaCyc_GHJ1_4215_MONOMER, Celal_4152, MetaCyc_GHJ1_4210_MONOMER, MetaCyc_GHJ1_4211_MONOMER, Celal_4150, MetaCyc_GHJ1_4209_MONOMER, Celal_4151, Celal_4154, MetaCyc_GHJ1_4213_MONOMER, Celal_2604

Subsystem: Histidine metabolism